1262825.0 (lanl/friendlyNets): Reactions with no subsystem (part 1 of 2)
Organism: Clostridium sp. CAG:590
225 reactions and 182 genes.

reaction | equation | compartment | EC | gene rule | PMID
FACOAL160(ISO) | fa6 + ATP + CoA => AMP + fa6coa + PPi | cytosol | 6.2.1.3 | CCX89459.1 or CCX89376.1 or CCX89396.1 | -
isohexadecanoyl-lipoteichoic acid synthesis (n=24), linked, unsubstituted | 24 CDPglycerol + Diglucosyl-1,2 diisohexadecanoylglycerol <=> Isohexadecanoyllipoteichoic acid (n=24), linked, unsubstituted + 24 CMP + 24 H+ | cytosol | 2.7.8.12 | CCX89034.1 or CCX89023.1 | -
DNA replication | => DNA replication | cytosol | - | (CCX88820.1 and CCX87010.1 and (CCX89289.1 or CCX86186.1) and CCX86188.1 and CCX88873.1 and CCX87003.1 and CCX89507.1 and CCX87042.1 and CCX87294.1 and CCX88132.1 and CCX87001.1 and CCX88872.1 and CCX87008.1 and CCX86131.1 and CCX86469.1 and CCX85607.1) or CCX89002.1 or CCX89147.1 | -
biomass | 0.00719528 Calomide + 0.00719528 Mn2+ + 0.0544956 L-Tryptophan + 0.00309563 Stearoyllipoteichoic acid (n=24), linked, glucose substituted + 0.0251172 phosphatidylethanolamine dioctadecanoyl + 0.00719528 Heme + 0.00309563 Stearoyllipoteichoic acid (n=24), linked, N-acetyl-D-glucosamine + 0.00309563 tcam + 0.00719528 GSH + 0.00719528 Menaquinone 8 + 0.00309563 Stearoyllipoteichoic acid (n=24), linked, D-alanine substituted + 0.00719528 Cl- + 0.00719528 2-Demethylmenaquinone 8 + 0.0116907 dGTP + 0.00719528 S-Adenosyl-L-methionine + 0.409331 Glycine + 0.176189 L-Phenylalanine + RNA transcription + Protein biosynthesis + 0.00719528 Siroheme + 0.161028 L-Proline + 0.00719528 Tetrahydrofolate + 0.00719528 FAD + 0.0151845 TTP + 0.0424026 GTP + 0.00309563 glycerol teichoic acid (n=45), linked, unsubstituted + 0.11104 L-Tyrosine + 0.0251172 Phosphatidylglycerol dioctadecanoyl + 0.186842 L-Threonine + 0.00309563 Stearoyllipoteichoic acid (n=24), linked, unsubstituted + 0.267561 L-Alanine + 0.00719528 Sulfate + 0.0261242 CTP + 0.261005 L-Glutamine + 41.2914 ATP + 0.00719528 NADP + 0.056954 L-Cysteine + 0.00719528 Fe2+ + 0.00719528 BIOT + 0.193398 L-Arginine + 0.00719528 Putrescine + 0.34746 L-Leucine + 0.00719528 UDP-N-acetylglucosamine + 0.0251172 Stearoylcardiolipin (B. subtilis) + 0.00719528 CoA + 0.00719528 ACP + 0.00719528 Spermidine + 0.148326 L-Aspartate + 0.00719528 TPP + 0.00309563 glycerol teichoic acid (n=45), linked, D-ala substituted + 0.00719528 Mg + 0.00309563 Bactoprenyl diphosphate + 0.00719528 NAD + DNA replication + 0.261005 L-Glutamate + 0.00309563 Peptidoglycan polymer (n subunits) + 0.0151845 dATP + 0.00719528 FMN + 0.00719528 Ca2+ + 0.00719528 K+ + 0.216753 L-Serine + 0.00719528 Zn2+ + 0.307716 L-Valine + 0.148326 L-Asparagine + 41.257 H+ + 0.0819482 L-Histidine + 0.113498 L-Methionine + 0.0116907 dCTP + 0.00719528 Riboflavin + 0.270429 L-Isoleucine + 0.0282247 UTP + 0.00719528 5-Methyltetrahydrofolate + 0.00719528 fe3 + 0.323695 L-Lysine + 0.00719528 10-Formyltetrahydrofolate + 0.00309563 glycerol teichoic acid (n=45), linked, glucose substituted + 0.00719528 Ubiquinone-8 + 0.00719528 Co2+ + 0.00719528 Cu2+ + 0.00719528 Pyridoxal phosphate => 0.00719528 Cobinamide + 0.00719528 apo-ACP + 0.00719528 Dimethylbenzimidazole + Biomass + 41.2498 Phosphate + 41.257 ADP + 0.0123825 Peptidoglycan polymer (n-1 subunits) + 45.354 H2O + 0.184897 PPi | cytosol | - | - | -
Teichoic acid (glucose substituted) export | Prenol-45n teichoic acid-glucose substituted + Peptidoglycan polymer (n-1 subunits) <=> glycerol teichoic acid (n=45), linked, glucose substituted + H+ + Undecaprenylphosphate | cytosol | 3.6.3.40 | (CCX89061.1 or CCX89152.1) and CCX89060.1 | -
Teichoic acid (unsubstituted) export | Prenol-45n teichoic acid + Peptidoglycan polymer (n-1 subunits) <=> glycerol teichoic acid (n=45), linked, unsubstituted + H+ + Undecaprenylphosphate | cytosol | 3.6.3.40 | (CCX89061.1 or CCX89152.1) and CCX89060.1 | -
Teichoic acid (D-alanine substituted) export | Prenol-45n teichoic acid-alanine substituted + Peptidoglycan polymer (n-1 subunits) <=> glycerol teichoic acid (n=45), linked, D-ala substituted + H+ + Undecaprenylphosphate | cytosol | 3.6.3.40 | (CCX89061.1 or CCX89152.1) and CCX89060.1 | -
Peptidoglycan subunit synthesis | Undecaprenyl-diphospho-N-acetylmuramoyl--N-acetylglucosamine-L-ala-D-glu-meso-2-6-diaminopimeloyl-D-ala-D-ala + Peptidoglycan polymer (n-1 subunits) <=> Bactoprenyl diphosphate + Peptidoglycan polymer (n subunits) | cytosol | - | CCX87136.1 or CCX85467.1 | -
aminopeptidase | H2O + gly-asp-L <=> Glycine + L-Aspartate | cytosol | 3.4.13.18 | CCX86121.1 or CCX89543.1 or CCX88302.1 | -
Gly-Phe aminopeptidase | Gly-Phe + H2O <=> L-Phenylalanine + Glycine | cytosol | 3.4.11.2 | CCX86121.1 or CCX89543.1 or CCX88302.1 | -
aminopeptidase | H2O + L-alanylglycine <=> L-Alanine + Glycine | cytosol | 3.4.13.18 | CCX86121.1 or CCX89543.1 or CCX88302.1 | -
Gly-Try aminopeptidase | Gly-Tyr + H2O <=> L-Tyrosine + Glycine | cytosol | 3.4.11.2 | CCX86121.1 or CCX89543.1 or CCX88302.1 | -
aminopeptidase | Gly-Gln + H2O <=> Glycine + L-Glutamine | cytosol | 3.4.13.18 | CCX86121.1 or CCX89543.1 or CCX88302.1 | -
Gly-Cys aminopeptidase | Gly-Cys + H2O <=> Glycine + L-Cysteine | cytosol | 3.4.11.2 | CCX86121.1 or CCX89543.1 or CCX88302.1 | -
methionyl aminopeptidase | gly-glu-L + H2O <=> L-Glutamate + Glycine | cytosol | - | CCX86121.1 or CCX89543.1 or CCX88302.1 | -
10-Formyltetrahydrofolate:L-glutamate ligase (ADP-forming) | 10-Formyltetrahydrofolate + ATP + L-Glutamate => 10-Formyl-THF-L-glutamate + ADP + Phosphate + H+ | cytosol | 6.3.2.12, 6.3.2.17 | (CCX88515.1 or CCX86809.1) and (CCX88515.1 or CCX86809.1) | -
methionyl aminopeptidase | H2O + ala-L-glu-L <=> L-Glutamate + L-Alanine | cytosol | - | CCX86121.1 or CCX89543.1 or CCX88302.1 | -
methionyl aminopeptidase | H2O + ala-L-Thr-L <=> L-Threonine + L-Alanine | cytosol | - | CCX86121.1 or CCX89543.1 or CCX88302.1 | -
aminopeptidase | Ala-Gln + H2O <=> L-Alanine + L-Glutamine | cytosol | 3.4.13.18 | CCX86121.1 or CCX89543.1 or CCX88302.1 | -
aminopeptidase | H2O + ala-L-asp-L <=> L-Alanine + L-Aspartate | cytosol | 3.4.13.18 | CCX86121.1 or CCX89543.1 or CCX88302.1 | -
aminopeptidase | Ala-His + H2O <=> L-Alanine + L-Histidine | cytosol | 3.4.13.18 | CCX86121.1 or CCX89543.1 or CCX88302.1 | -
methionyl aminopeptidase | met-L-ala-L + H2O + H+ <=> L-Alanine + L-Methionine | cytosol | - | CCX86121.1 or CCX89543.1 or CCX88302.1 | -
aminopeptidase | H2O + Gly-Met <=> Glycine + L-Methionine | cytosol | 3.4.13.18 | CCX86121.1 or CCX89543.1 or CCX88302.1 | -
Gly-Leu aminopeptidase | Gly-Leu + H2O <=> Glycine + L-Leucine | cytosol | 3.4.11.2 | CCX86121.1 or CCX89543.1 or CCX88302.1 | -
methionyl aminopeptidase | H2O + gly-asn-L <=> L-Asparagine + Glycine | cytosol | - | CCX86121.1 or CCX89543.1 or CCX88302.1 | -
Sulfate adenyltransferase | GTP + Sulfate + H2O + ATP => GDP + APS + Phosphate + PPi + H+ | cytosol | - | (CCX89590.1 or CCX89016.1) and (CCX89591.1 or CCX89015.1) | -
Lysophospholipase L1 (2-acylglycerophosphoethanolamine, n-C16:1) (periplasm) | 1-Acyl-sn-glycero-3-phosphoethanolamine hexadec-9-enoyl + H2O <=> Glycerophosphoethanolamine + hexadecenoate + H+ | cytosol | 3.1.1.5 | CCX85316.1 | -
Lysophospholipase L2 (2-acylglycerophosphoethanolamine, n-C12:0) | 2-Acyl-sn-glycero-3-phosphoethanolamine dodecanoyl + H2O <=> H+ + Glycerophosphoethanolamine + ddca | cytosol | 3.1.1.5 | CCX85316.1 | -
Lysophospholipase L1 (2-acylglycerophosphoethanolamine, n-C18:1) (periplasm) | L-2-Lysophosphatidylethanolamine + H2O <=> H+ + Glycerophosphoethanolamine + octadecenoate | cytosol | 3.1.1.5 | CCX85316.1 | -
Lysophospholipase L2 (2-acylglycerophosphoethanolamine, n-C16:0) | 2-Acyl-sn-glycero-3-phosphoethanolamine (n-C16:0) + H2O <=> Palmitate + H+ + Glycerophosphoethanolamine | cytosol | 3.1.1.5 | CCX85316.1 | -
Lysophospholipase L1 (2-acylglycerophosphotidate, n-C16:0) (periplasm) | 1-hexadecanoyl-sn-glycerol 3-phosphate + H2O <=> 2 H+ + Glycerol-3-phosphate + Palmitate | cytosol | 3.1.1.5 | CCX85316.1 | -
isopentadecanoyl-CDPdiacylglycerol:sn-glycerol-3-phosphate 3-phosphatidyltransferase | Glycerol-3-phosphate + CDP-1,2-diisopentadecanoylglycerol <=> Diisopentadecanoylphosphatidylglycerophosphate + CMP | cytosol | 2.7.8.5 | CCX86309.1 | -
Lysophospholipase L2 (2-acylglycerophosphotidate, n-C12:0) | 2-dodecanoyl-sn-glycerol 3-phosphate + H2O <=> ddca + 2 H+ + Glycerol-3-phosphate | cytosol | 3.1.1.5 | CCX85316.1 | -
Lysophospholipase L1 (2-acylglycerophosphotidate, n-C12:0) (periplasm) | 1-dodecanoyl-sn-glycerol 3-phosphate + H2O <=> H+ + Glycerol-3-phosphate + ddca | cytosol | 3.1.1.5 | CCX85316.1 | -
Lysophospholipase L2 (2-acylglycerophosphotidate, n-C18:1) | 2-octadec-11-enoyl-sn-glycerol 3-phosphate + H2O <=> octadecenoate + 2 H+ + Glycerol-3-phosphate | cytosol | 3.1.1.5 | CCX85316.1 | -
Lysophospholipase L1 (2-acylglycerophosphotidate, n-C18:1) (periplasm) | 1-octadec-11-enoyl-sn-glycerol 3-phosphate + H2O <=> 2 H+ + Glycerol-3-phosphate + octadecenoate | cytosol | 3.1.1.5 | CCX85316.1 | -
anteisopentadecanoyl-CDPdiacylglycerol:sn-glycerol-3-phosphate 3-phosphatidyltransferase | CDP-1,2-dianteisopentadecanoylglycerol + Glycerol-3-phosphate <=> Dianteisopentadecanoylphosphatidylglycerophosphate + CMP | cytosol | 2.7.8.5 | CCX86309.1 | -
Phosphatidylglycerol synthase (n-C16:0) | CDP-1,2-dihexadecanoylglycerol + Glycerol-3-phosphate <=> Phosphatidylglycerophosphate dihexadecanoyl + CMP | cytosol | 2.7.8.5 | CCX86309.1 | -
Phosphatidylglycerol synthase (n-C18:1) | CDP-1,2-dioctadec-11-enoylglycerol + Glycerol-3-phosphate <=> Phosphatidylglycerophosphate dioctadec-11-enoyl + CMP | cytosol | 2.7.8.5 | CCX86309.1 | -
Lysophospholipase L2 (2-acylglycerophosphotidate, n-C18:0) | 2-octadecanoyl-sn-glycerol 3-phosphate + H2O <=> ocdca + 2 H+ + Glycerol-3-phosphate | cytosol | 3.1.1.5 | CCX85316.1 | -
Lysophospholipase L1 (2-acylglycerophosphotidate, n-C18:0) (periplasm) | 1-octadecanoyl-sn-glycerol 3-phosphate + H2O <=> H+ + Glycerol-3-phosphate + ocdca | cytosol | 3.1.1.5 | CCX85316.1 | -
isohexadecanoyl-CDPdiacylglycerol:sn-glycerol-3-phosphate 3-phosphatidyltransferase | Glycerol-3-phosphate + CDP-1,2-diisohexadecanoylglycerol <=> Diisohexadecanoylphosphatidylglycerophosphate + CMP | cytosol | 2.7.8.5 | CCX86309.1 | -
Lysophospholipase L2 (2-acylglycerophosphotidate, n-C16:1) | 2-hexadec-9-enoyl-sn-glycerol 3-phosphate + H2O <=> 2 H+ + Glycerol-3-phosphate + hexadecenoate | cytosol | 3.1.1.5 | CCX85316.1 | -
glycerol-3-phosphate acyltransferase (C12:0) | Glycerol-3-phosphate + Dodecanoyl-ACP => ACP + 1-dodecanoyl-sn-glycerol 3-phosphate | cytosol | 2.3.1.15 | CCX89398.1 or CCX85769.1 | -
acyl-[acyl-carrier-protein] synthetase  (n-C16:1) | ATP + ACP + hexadecenoate => Hexadecenoyl-ACP + PPi + AMP + 2 H+ | cytosol | 6.2.1.20 | CCX89398.1 or CCX85769.1 | -
laurate-[acyl-carrier-protein] ligase | ATP + ddca + ACP => PPi + AMP + H+ + Dodecanoyl-ACP | cytosol | 6.2.1.20 | CCX89398.1 or CCX85769.1 | -
acyl-[acyl-carrier-protein] synthetase  (n-C14:1) | ATP + ACP + tetradecenoate => PPi + AMP + 2 H+ + Tetradecenoyl-ACP | cytosol | 6.2.1.20 | CCX89398.1 or CCX85769.1 | -
glycerol-3-phosphate acyltransferase (C14:1) | Tetradecenoyl-ACP + 2 H+ + Glycerol-3-phosphate => ACP + 1-tetradec-7-enoyl-sn-glycerol 3-phosphate | cytosol | 2.3.1.15 | CCX89398.1 or CCX85769.1 | -
Lysophospholipase L1 (2-acylglycerophosphotidate, n-C14:1) (periplasm) | 1-tetradec-7-enoyl-sn-glycerol 3-phosphate + H2O => tetradecenoate + 2 H+ + Glycerol-3-phosphate | cytosol | 3.1.1.5 | CCX85316.1 | -
Phosphatidylglycerol synthase (n-C18:0) | Glycerol-3-phosphate + CDP-1,2-dioctadecanoylglycerol <=> Phosphatidylglycerophosphate dioctadecanoyl + CMP | cytosol | 2.7.8.5 | CCX86309.1 | -
phosphatidylglycerol phosphate phosphatase (n-C18:0) | H2O + Phosphatidylglycerophosphate dioctadecanoyl => Phosphate + H+ + Phosphatidylglycerol dioctadecanoyl | cytosol | 3.1.3.27 | - | -
stearoyl-cardiolipin synthase | 2 Phosphatidylglycerol dioctadecanoyl <=> Glycerol + Stearoylcardiolipin (B. subtilis) | cytosol | - | CCX87501.1 | -
isoheptadecanoyl-cardiolipin synthase | 2 Diisoheptadecanoylphosphatidylglycerol <=> Isoheptadecanoylcardiolipin (B. subtilis) + Glycerol | cytosol | - | CCX87501.1 | -
anteisoheptadecanoyl-cardiolipin synthase | 2 Dianteisoheptadecanoylphosphatidylglycerol <=> Anteisoheptadecanoylcardiolipin (B. subtilis) + Glycerol | cytosol | - | CCX87501.1 | -
myristoyl-cardiolipin synthase | 2 Phosphatidylglycerol ditetradecanoyl <=> Myristoylcardiolipin (B. subtilis) + Glycerol | cytosol | - | CCX87501.1 | -
isohexadecanoyl-cardiolipin synthase | 2 Diisohexadecanoylphosphatidylglycerol <=> Isohexadecanoylcardiolipin (B. subtilis) + Glycerol | cytosol | - | CCX87501.1 | -
isopentadecanoyl-cardiolipin synthase | 2 Diisopentadecanoylphosphatidylglycerol <=> Isopentadecanoylcardiolipin (B. subtilis) + Glycerol | cytosol | - | CCX87501.1 | -
palmitoyl-cardiolipin synthase | 2 Phosphatidylglycerol dihexadecanoyl <=> Palmitoylcardiolipin (B. subtilis) + Glycerol | cytosol | - | CCX87501.1 | -
isotetradecanoyl-cardiolipin synthase | 2 Diisotetradecanoylphosphatidylglycerol <=> Isotetradecanoylcardiolipin (B. subtilis) + Glycerol | cytosol | - | CCX87501.1 | -
anteisopentadecanoyl-cardiolipin synthase | 2 Dianteisopentadecanoylphosphatidylglycerol <=> Anteisopentadecanoylcardiolipin (B. subtilis) + Glycerol | cytosol | - | CCX87501.1 | -
Lysophospholipase L2 (2-acylglycerophosphotidate, n-C16:0) | 2-hexadecanoyl-sn-glycerol 3-phosphate + H2O <=> 2 H+ + Glycerol-3-phosphate + Palmitate | cytosol | 3.1.1.5 | CCX85316.1 | -
Phosphatidylglycerol synthase (n-C14:1) | Glycerol-3-phosphate + CDP-1,2-ditetradec-7-enoylglycerol <=> Phosphatidylglycerophosphate ditetradec-7-enoyl + CMP | cytosol | 2.7.8.5 | CCX86309.1 | -
Lysophospholipase L2 (2-acylglycerophosphotidate, n-C14:0) | 2-tetradecanoyl-sn-glycerol 3-phosphate + H2O <=> 2 H+ + Glycerol-3-phosphate + Myristic acid | cytosol | 3.1.1.5 | CCX85316.1 | -
Glycerophosphodiester phosphodiesterase (Glycerophosphoserine) | Glycerophosphoserine + H2O <=> L-Serine + H+ + Glycerol-3-phosphate | cytosol | 3.1.4.46 | CCX89052.1 | -
Phosphatidylserine syntase (n-C18:0) | L-Serine + CDP-1,2-dioctadecanoylglycerol => CMP + 2 H+ + phosphatidylserine dioctadecanoyl | cytosol | 2.7.8.8 | - | -
Phosphatidylserine decarboxylase (n-C18:0) | phosphatidylserine dioctadecanoyl + 2 H+ => CO2 + phosphatidylethanolamine dioctadecanoyl | cytosol | 4.1.1.65 | - | -
anteisoheptadecanoyl-CDPdiacylglycerol:sn-glycerol-3-phosphate 3-phosphatidyltransferase | Glycerol-3-phosphate + CDP-1,2-dianteisoheptadecanoylglycerol <=> Dianteisoheptadecanoylphosphatidylglycerophosphate + CMP | cytosol | 2.7.8.5 | CCX86309.1 | -
Phosphatidylglycerol synthase (n-C14:0) | CDP-1,2-ditetradecanoylglycerol + Glycerol-3-phosphate <=> Phosphatidylglycerophosphate ditetradecanoyl + CMP | cytosol | 2.7.8.5 | CCX86309.1 | -
isoheptadecanoyl-CDPdiacylglycerol:sn-glycerol-3-phosphate 3-phosphatidyltransferase | CDP-1,2-diisoheptadecanoylglycerol + Glycerol-3-phosphate <=> Diisoheptadecanoylphosphatidylglycerophosphate + CMP | cytosol | 2.7.8.5 | CCX86309.1 | -
glycerol-3-phosphate acyltransferase (C16:0) | Palmitoyl-ACP + 2 H+ + Glycerol-3-phosphate => ACP + 1-hexadecanoyl-sn-glycerol 3-phosphate | cytosol | 2.3.1.15 | CCX89398.1 or CCX85769.1 | -
Lysophospholipase L1 (2-acylglycerophosphotidate, n-C16:1) (periplasm) | 1-hexadec-9-enoyl-sn-glycerol 3-phosphate + H2O <=> 2 H+ + Glycerol-3-phosphate + hexadecenoate | cytosol | 3.1.1.5 | CCX85316.1 | -
isotetradecanoyl-CDPdiacylglycerol:sn-glycerol-3-phosphate 3-phosphatidyltransferase | Glycerol-3-phosphate + CDP-1,2-diisotetradecanoylglycerol <=> Diisotetradecanoylphosphatidylglycerophosphate + CMP | cytosol | 2.7.8.5 | CCX86309.1 | -
Lysophospholipase L1 (2-acylglycerophosphotidate, n-C14:0) (periplasm) | H2O + 1-tetradecanoyl-sn-glycerol 3-phosphate <=> H+ + Glycerol-3-phosphate + Myristic acid | cytosol | 3.1.1.5 | CCX85316.1 | -
Phosphatidylglycerol synthase (n-C12:0) | Glycerol-3-phosphate + CDP-1,2-didodecanoylglycerol <=> Phosphatidylglycerophosphate didodecanoyl + CMP | cytosol | 2.7.8.5 | CCX86309.1 | -
Phosphatidylglycerol synthase (n-C16:1) | Glycerol-3-phosphate + CDP-1,2-dihexadec-9-enoylglycerol <=> Phosphatidylglycerophosphate dihexadec-9-enoyl + CMP | cytosol | 2.7.8.5 | CCX86309.1 | -
Lysophospholipase L2 (2-acylglycerophosphoethanolamine, n-C14:0) | 2-Acyl-sn-glycero-3-phosphoethanolamine tetradecanoyl + H2O <=> Myristic acid + H+ + Glycerophosphoethanolamine | cytosol | 3.1.1.5 | CCX85316.1 | -
Lysophospholipase L2 (2-acylglycerophosphoethanolamine, n-C18:1) | 2-Acyl-sn-glycero-3-phosphoethanolamine octadec-11-enoyl + H2O <=> H+ + Glycerophosphoethanolamine + octadecenoate | cytosol | 3.1.1.5 | CCX85316.1 | -
Lysophospholipase L2 (2-acylglycerophosphoethanolamine, n-C18:0) | 2-Acyl-sn-glycero-3-phosphoethanolamine (n-C18:0) + H2O <=> H+ + Glycerophosphoethanolamine + ocdca | cytosol | 3.1.1.5 | CCX85316.1 | -
Lysophospholipase L1 (2-acylglycerophosphoethanolamine, n-C14:0) (periplasm) | 1-Acyl-sn-glycero-3-phosphoethanolamine tetradecanoyl + H2O <=> H+ + Glycerophosphoethanolamine + Myristic acid | cytosol | 3.1.1.5 | CCX85316.1 | -
Lysophospholipase L1 (2-acylglycerophosphoethanolamine, n-C12:0) (periplasm) | 1-Acyl-sn-glycero-3-phosphoethanolamine dodecanoyl + H2O <=> H+ + Glycerophosphoethanolamine + ddca | cytosol | 3.1.1.5 | CCX85316.1 | -
Lysophospholipase L1 (2-acylglycerophosphoethanolamine, n-C16:0) (periplasm) | 1-Acyl-sn-glycero-3-phosphoethanolamine hexadecanoyl + H2O <=> H+ + Palmitate + Glycerophosphoethanolamine | cytosol | 3.1.1.5 | CCX85316.1 | -
Lysophospholipase L1 (2-acylglycerophosphoglycerol, n-C16:0) (periplasm) | 1-Acyl-sn-glycero-3-phosphoglycerol hexadecanoyl + H2O <=> H+ + Palmitate + Glycerophosphoglycerol | cytosol | 3.1.1.5 | CCX85316.1 | -
Lysophospholipase L2 (2-acylglycerophosphoglycerol, n-C16:0) | 2-Acyl-sn-glycero-3-phosphoglycerol hexadecanoyl + H2O <=> H+ + Palmitate + Glycerophosphoglycerol | cytosol | 3.1.1.5 | CCX85316.1 | -
Glycerophosphodiester phosphodiesterase (Glycerophosphoglycerol) | Glycerophosphoglycerol + H2O => H+ + Glycerol-3-phosphate + Glycerol | cytosol | 3.1.4.46 | CCX89052.1 | -
Lysophospholipase L1 (2-acylglycerophosphoglycerol, n-C16:1) (periplasm) | 1-Acyl-sn-glycero-3-phosphoglycerol hexadec-9-enoyl + H2O <=> H+ + Glycerophosphoglycerol + hexadecenoate | cytosol | 3.1.1.5 | CCX85316.1 | -
Lysophospholipase L2 (2-acylglycerophosphoglycerol, n-C12:0) | 2-Acyl-sn-glycero-3-phosphoglycerol dodecanoyl + H2O <=> H+ + ddca + Glycerophosphoglycerol | cytosol | 3.1.1.5 | CCX85316.1 | -
Lysophospholipase L1 (2-acylglycerophosphoglycerol, n-C12:0) (periplasm) | 1-Acyl-sn-glycero-3-phosphoglycerol dodecanoyl + H2O <=> H+ + ddca + Glycerophosphoglycerol | cytosol | 3.1.1.5 | CCX85316.1 | -
Lysophospholipase L1 (2-acylglycerophosphoglycerol, n-C18:0) (periplasm) | 1-Acyl-sn-glycero-3-phosphoglycerol octadecanoyl + H2O <=> H+ + ocdca + Glycerophosphoglycerol | cytosol | 3.1.1.5 | CCX85316.1 | -
Lysophospholipase L2 (2-acylglycerophosphoglycerol, n-C18:0) | 2-Acyl-sn-glycero-3-phosphoglycerol octadecanoyl + H2O <=> H+ + ocdca + Glycerophosphoglycerol | cytosol | 3.1.1.5 | CCX85316.1 | -
Lysophospholipase L1 (2-acylglycerophosphoglycerol, n-C14:1) (periplasm) | 1-Acyl-sn-glycero-3-phosphoglycerol tetradec-7-enoyl + H2O <=> H+ + Glycerophosphoglycerol + tetradecenoate | cytosol | 3.1.1.5 | CCX85316.1 | -
Lysophospholipase L2 (2-acylglycerophosphoglycerol, n-C14:0) | 2-Acyl-sn-glycero-3-phosphoglycerol tetradecanoyl + H2O <=> H+ + Glycerophosphoglycerol + Myristic acid | cytosol | 3.1.1.5 | CCX85316.1 | -
Lysophospholipase L2 (2-acylglycerophosphoglycerol, n-C18:1) | 2-Acyl-sn-glycero-3-phosphoglycerol octadec-11-enoyl + H2O <=> H+ + Glycerophosphoglycerol + octadecenoate | cytosol | 3.1.1.5 | CCX85316.1 | -
Lysophospholipase L1 (2-acylglycerophosphoglycerol, n-C14:0) (periplasm) | 1-Acyl-sn-glycero-3-phosphoglycerol tetradecanoyl + H2O <=> H+ + Glycerophosphoglycerol + Myristic acid | cytosol | 3.1.1.5 | CCX85316.1 | -
Lysophospholipase L1 (2-acylglycerophosphoglycerol, n-C18:1) (periplasm) | 1-Acyl-sn-glycero-3-phosphoglycerol octadec-11-enoyl + H2O <=> H+ + Glycerophosphoglycerol + octadecenoate | cytosol | 3.1.1.5 | CCX85316.1 | -
Lysophospholipase L2 (2-acylglycerophosphoglycerol, n-C16:1) | 2-Acyl-sn-glycero-3-phosphoglycerol hexadec-9-enoyl + H2O <=> H+ + Glycerophosphoglycerol + hexadecenoate | cytosol | 3.1.1.5 | CCX85316.1 | -
fatty-acid--CoA ligase (hexadecenoate), peroxisomal | ATP + CoA + hexadecenoate => Hexadecenoyl-CoA + PPi + AMP | cytosol | - | CCX89459.1 or CCX89376.1 or CCX89396.1 | -
Lysophospholipase L2 (2-acylglycerophosphoethanolamine, n-C16:1) | 2-Acyl-sn-glycero-3-phosphoethanolamine hexadec-9-enoyl + H2O <=> H+ + Glycerophosphoethanolamine + hexadecenoate | cytosol | 3.1.1.5 | CCX85316.1 | -
Lysophospholipase L1 (2-acylglycerophosphoethanolamine, n-C14:1) (periplasm) | 1-Acyl-sn-glycero-3-phosphoethanolamine tetradec-7-enoyl + H2O <=> H+ + Glycerophosphoethanolamine + tetradecenoate | cytosol | 3.1.1.5 | CCX85316.1 | -
fatty-acid--CoA ligase (octadecenoate) | ATP + CoA + octadecenoate => Octadecenoyl-CoA + PPi + AMP | cytosol | - | CCX89459.1 or CCX89376.1 or CCX89396.1 | -
1-tetradecanoyl-sn-glycerol 3-phosphate O-acyltransferase (n-C14:0) | Myristoyl-ACP + 1-tetradecanoyl-sn-glycerol 3-phosphate + H+ => ACP + 1,2-ditetradecanoyl-sn-glycerol 3-phosphate | cytosol | 2.3.1.51 | CCX89470.1 or CCX89519.1 | -
CDP-diacylglycerol synthetase (n-C14:0) | CTP + 1,2-ditetradecanoyl-sn-glycerol 3-phosphate => PPi + H+ + CDP-1,2-ditetradecanoylglycerol | cytosol | 2.7.7.41 | CCX86418.1 | -
isohexadecanoyl-phosphatidate cytidylyltransferase | 1,2-diisohexadecanoyl-sn-glycerol 3-phosphate + CTP => CDP-1,2-diisohexadecanoylglycerol + PPi + H+ | cytosol | 2.7.7.41 | CCX86418.1 | -
Methyltransferase | S-Adenosyl-L-methionine + Tetrahydropteroyltri-L-glutamate => S-Adenosyl-homocysteine + 5-Methyltetrahydropteroyltri-L-glutamate + H+ | cytosol | 2.1.1.- | CCX85270.1 | -
CDP-diacylglycerol synthetase (n-C14:1) | 1,2-ditetradec-7-enoyl-sn-glycerol 3-phosphate + CTP => CDP-1,2-ditetradec-7-enoylglycerol + PPi + H+ | cytosol | 2.7.7.41 | CCX86418.1 | -
O3-acetyl-L-serine:thiosulfate 2-amino-2-carboxyethyltransferase (reducing, L-cysteine-forming) | H2S2O3 + O-Acetyl-L-serine + trdrd => Acetate + Sulfite + H+ + L-Cysteine + trdox | cytosol | 2.5.1.47, 2.5.1.49 | CCX87985.1 | -
13-methyl-3-oxo-tetra-decanoyl-ACP:NADP+ oxidoreductase | 13-methyl-3-oxo-tetra-decanoyl-ACP + NADPH + H+ <=> 13-methyl-3-hydroxy-tetra-decanoyl-ACP + NADP | cytosol | 1.1.1.0 | CCX89399.1 or CCX89405.1 | -
13-methyl-3-hydroxy-tetra-decanoyl-ACP hydro-lyase | 13-methyl-3-hydroxy-tetra-decanoyl-ACP <=> 13-methyl-trans-tetra-dec-2-enoyl-ACP + H2O | cytosol | 4.2.1.0 | CCX88835.1 | -
8-methyl-3-oxo-nonanoyl-ACP:NADP+ oxidoreductase | 8-methyl-3-oxo-nonanoyl-ACP + NADPH + H+ <=> 8-methyl-3-hydroxy-nonanoyl-ACP + NADP | cytosol | 1.1.1.0 | CCX89399.1 or CCX89405.1 | -
NAD kinase (dTTP) | TTP + NAD => dTDP + NADP + H+ | cytosol | 2.7.1.23 | CCX88422.1 | -
methionyl aminopeptidase | gly-pro-L + H2O => Glycine + L-Proline | cytosol | - | CCX86121.1 or CCX89543.1 or CCX88302.1 | -
FACOAL150(anteiso) | fa4 + ATP + CoA => fa4coa + PPi + AMP | cytosol | 6.2.1.3 | CCX89459.1 or CCX89376.1 or CCX89396.1 | -